# Bacterial chemotaxis - Listeria ivanovii subsp. ivanovii WSLC 3010
KEGG pathway lii02030
Organism: Listeria ivanovii subsp. ivanovii WSLC 3010 (Prokaryotes > Bacteria > Bacilli > Listeria)
Derived from the reference map by orthology, which does not show that the pathway is active here.
Class: Cellular Processes > Cell motility

Chemotaxis is the process by which cells sense chemical gradients in their environment and then move towards more favorable conditions. In chemotaxis, events at the receptors control autophosphorylation of the CheA histidine kinase, and the phosphohistidine is the substrate for the response regulator CheY, which catalyzes the transfer of the phosphoryl group to a conserved aspartate. The resulting CheY-P can interact with the switch mechanism in the motor. This interaction causes a change in behavior, such as in direction or speed of rotation of flagella.

Interactions and regulation (reference wiring, genes placed by orthology):
* Key: -> activation, -| inhibition, => induced expression, =| repressed expression, --- binding, -+- dissociation, ..> indirect effect, -/- lost interaction, ... state change.
* JL52_03445 [cheA] -> JL52_03440 [cheY]; JL52_03430 [cheV] (phosphorylation)
* JL52_03440 [cheY] ..> the complex of JL52_03450 [fliN]/JL52_03475 [fliN]/JL52_03485 [fliN] + JL52_03480 [fliM] + JL52_03555 [fliG]
* the complex of JL52_03450 [fliN]/JL52_03475 [fliN]/JL52_03485 [fliN] + JL52_03480 [fliM] + JL52_03555 [fliG] ..> the complex of JL52_03410 [motA] + JL52_03415 [motB]
* JL52_03400 [cheR] -> JL52_03615 [mcp] (methylation, inhibition)
* JL52_03615 [mcp] -> JL52_03445 [cheA]
* JL52_03450 [fliN]/JL52_03475 [fliN]/JL52_03485 [fliN] -| JL52_03440 [cheY] (dephosphorylation)

Genes:
* JL52_03615: chemotaxis protein [K03406]
* JL52_03445: chemotaxis protein CheA [K03407; EC 2.7.13.3]
* JL52_03440: chemotaxis protein CheY [K03413]
* JL52_03430: chemotaxis protein CheV [K03415]
* JL52_03400: chemotaxis protein CheR [K00575; EC 2.1.1.80]
* JL52_03555: flagellar motor switch protein FliG [K02410]
* JL52_03480: flagellar motor switch protein FliM [K02416]
* JL52_03450: flagellar motor switch protein FliN [K02417]
* JL52_03475: flagellar motor switch protein [K02417]
* JL52_03485: flagellar motor switch protein FliN [K02417]
* JL52_03410: flagellar motor protein MotA [K02556]
* JL52_03415: chemotaxis protein MotB [K02557]
